A KEGG organism pathway
Organism: Isosphaera pallida (Prokaryotes > Bacteria > Planctomycetota > Isosphaera)
Derived from the reference map by orthology, which does not show that the pathway is active here.

Reaction sequence 1
(1) Pyruvate => (S)-2-Acetolactate. (S)-2-Acetolactate + CO2 <=> 2 Pyruvate (R00226, EC 2.2.1.6). Catalysed by acetolactate synthase I/II/III large subunit: Isop_0933, Isop_2596; acetolactate synthase I/III small subunit: Isop_0284.
(2) (S)-2-Acetolactate <=> 3-Hydroxy-3-methyl-2-oxobutanoic acid (R05071, EC 1.1.1.86). Catalysed by ketol-acid reductoisomerase: Isop_0283.
(3) 3-Hydroxy-3-methyl-2-oxobutanoic acid => (R)-2,3-Dihydroxy-3-methylbutanoate. (R)-2,3-Dihydroxy-3-methylbutanoate + NADP+ <=> 3-Hydroxy-3-methyl-2-oxobutanoic acid + NADPH + H+ (R04440, EC 1.1.1.86). Catalysed by ketol-acid reductoisomerase: Isop_0283.
- Alternative to steps 2-3: (S)-2-Acetolactate => (R)-2,3-Dihydroxy-3-methylbutanoate. (R)-2,3-Dihydroxy-3-methylbutanoate + NADP+ <=> (S)-2-Acetolactate + NADPH + H+ (R04439, EC 1.1.1.86). Catalysed by ketol-acid reductoisomerase: Isop_0283.
(4) (R)-2,3-Dihydroxy-3-methylbutanoate => 3-Methyl-2-oxobutanoic acid. (R)-2,3-Dihydroxy-3-methylbutanoate <=> 3-Methyl-2-oxobutanoic acid + H2O (R04441, EC 4.2.1.9). Catalysed by dihydroxy-acid dehydratase: Isop_3165.
(5) 3-Methyl-2-oxobutanoic acid <=> L-Valine. L-Valine + 2-Oxoglutarate <=> 3-Methyl-2-oxobutanoic acid + L-Glutamate (R01214, EC 2.6.1.42). Catalysed by branched-chain amino acid aminotransferase: Isop_1176, Isop_2674.
(6) New starting compound: 2-Oxobutanoate => (S)-2-Aceto-2-hydroxybutanoate. Pyruvate + 2-Oxobutanoate <=> (S)-2-Aceto-2-hydroxybutanoate + CO2 (R08648, EC 2.2.1.6). Catalysed by acetolactate synthase I/II/III large subunit: Isop_0933, Isop_2596; acetolactate synthase I/III small subunit: Isop_0284.
(7) (S)-2-Aceto-2-hydroxybutanoate <=> (R)-3-Hydroxy-3-methyl-2-oxopentanoate (R05069, EC 1.1.1.86). Catalysed by ketol-acid reductoisomerase: Isop_0283.
(8) (R)-3-Hydroxy-3-methyl-2-oxopentanoate => (R)-2,3-Dihydroxy-3-methylpentanoate. (R)-2,3-Dihydroxy-3-methylpentanoate + NADP+ <=> (R)-3-Hydroxy-3-methyl-2-oxopentanoate + NADPH + H+ (R05068, EC 1.1.1.86). Catalysed by ketol-acid reductoisomerase: Isop_0283.
(9) (R)-2,3-Dihydroxy-3-methylpentanoate => (S)-3-Methyl-2-oxopentanoic acid. (R)-2,3-Dihydroxy-3-methylpentanoate <=> (S)-3-Methyl-2-oxopentanoic acid + H2O (R05070, EC 4.2.1.9). Catalysed by dihydroxy-acid dehydratase: Isop_3165.
(10) (S)-3-Methyl-2-oxopentanoic acid <=> L-Isoleucine. L-Isoleucine + 2-Oxoglutarate <=> (S)-3-Methyl-2-oxopentanoic acid + L-Glutamate (R02199, EC 2.6.1.42). Catalysed by branched-chain amino acid aminotransferase: Isop_1176, Isop_2674.

Reaction sequence 2
(1) L-Aspartate => 4-Phospho-L-aspartate. ATP + L-Aspartate <=> ADP + 4-Phospho-L-aspartate (R00480, EC 2.7.2.4). Catalysed by aspartate kinase: Isop_0584.
(2) 4-Phospho-L-aspartate => L-Aspartate 4-semialdehyde. L-Aspartate 4-semialdehyde + Orthophosphate + NADP+ <=> 4-Phospho-L-aspartate + NADPH + H+ (R02291, EC 1.2.1.11). Catalysed by aspartate-semialdehyde dehydrogenase: Isop_0149.
(3) L-Aspartate 4-semialdehyde => (2S,4S)-4-Hydroxy-2,3,4,5-tetrahydrodipicolinate. L-Aspartate 4-semialdehyde + Pyruvate <=> (2S,4S)-4-Hydroxy-2,3,4,5-tetrahydrodipicolinate + H2O (R10147, EC 4.3.3.7). Catalysed by 4-hydroxy-tetrahydrodipicolinate synthase: Isop_1230.
(4) (2S,4S)-4-Hydroxy-2,3,4,5-tetrahydrodipicolinate => 2,3,4,5-Tetrahydrodipicolinate. 2,3,4,5-Tetrahydrodipicolinate + NAD+ + H2O <=> (2S,4S)-4-Hydroxy-2,3,4,5-tetrahydrodipicolinate + NADH + H+ (R04198, EC 1.17.1.8). Catalysed by 4-hydroxy-tetrahydrodipicolinate reductase: Isop_2264. Alternatively: 2,3,4,5-Tetrahydrodipicolinate + NADP+ + H2O <=> (2S,4S)-4-Hydroxy-2,3,4,5-tetrahydrodipicolinate + NADPH + H+ (R04199, EC 1.17.1.8). Catalysed by 4-hydroxy-tetrahydrodipicolinate reductase: Isop_2264.
(5) 2,3,4,5-Tetrahydrodipicolinate => LL-2,6-Diaminoheptanedioate. LL-2,6-Diaminoheptanedioate + 2-Oxoglutarate <=> 2,3,4,5-Tetrahydrodipicolinate + L-Glutamate + H2O (R07613, EC 2.6.1.83). Catalysed by LL-diaminopimelate aminotransferase: Isop_1621.
(6) LL-2,6-Diaminoheptanedioate <=> meso-2,6-Diaminoheptanedioate (R02735, EC 5.1.1.7). Catalysed by diaminopimelate epimerase: Isop_0039.
(7) meso-2,6-Diaminoheptanedioate => L-Lysine. meso-2,6-Diaminoheptanedioate <=> L-Lysine + CO2 (R00451, EC 4.1.1.20). Catalysed by diaminopimelate decarboxylase: Isop_1142.

Reaction sequence 3
(1) Phosphoenolpyruvate + D-Erythrose 4-phosphate => 2-Dehydro-3-deoxy-D-arabino-heptonate 7-phosphate. Phosphoenolpyruvate + D-Erythrose 4-phosphate + H2O <=> 2-Dehydro-3-deoxy-D-arabino-heptonate 7-phosphate + Orthophosphate (R01826, EC 2.5.1.54). Catalysed by 3-deoxy-7-phosphoheptulonate synthase: Isop_2068; 3-deoxy-7-phosphoheptulonate synthase: Isop_2242, Isop_3453.
(2) 2-Dehydro-3-deoxy-D-arabino-heptonate 7-phosphate => 3-Dehydroquinate. 2-Dehydro-3-deoxy-D-arabino-heptonate 7-phosphate <=> 3-Dehydroquinate + Orthophosphate (R03083, EC 4.2.3.4). Catalysed by 3-dehydroquinate synthase: Isop_1064, Isop_1819.
(3) 3-Dehydroquinate => 3-Dehydroshikimate. 3-Dehydroquinate <=> 3-Dehydroshikimate + H2O (R03084, EC 4.2.1.10). Catalysed by 3-dehydroquinate dehydratase / shikimate dehydrogenase: Isop_0641.
(4) 3-Dehydroshikimate => Shikimate. Shikimate + NADP+ <=> 3-Dehydroshikimate + NADPH + H+ (R02413, EC 1.1.1.25). Catalysed by 3-dehydroquinate dehydratase / shikimate dehydrogenase: Isop_0641.
(5) Shikimate => Shikimate 3-phosphate. ATP + Shikimate <=> ADP + Shikimate 3-phosphate (R02412, EC 2.7.1.71). Catalysed by shikimate kinase: Isop_0642.
(6) Shikimate 3-phosphate => 5-O-(1-Carboxyvinyl)-3-phosphoshikimate. Phosphoenolpyruvate + Shikimate 3-phosphate <=> Orthophosphate + 5-O-(1-Carboxyvinyl)-3-phosphoshikimate (R03460, EC 2.5.1.19). Catalysed by 3-phosphoshikimate 1-carboxyvinyltransferase: Isop_0129.
(7) 5-O-(1-Carboxyvinyl)-3-phosphoshikimate => Chorismate. 5-O-(1-Carboxyvinyl)-3-phosphoshikimate <=> Chorismate + Orthophosphate (R01714, EC 4.2.3.5). Catalysed by chorismate synthase: Isop_0909.

Reaction sequence 4
(1) Chorismate => Anthranilate. Chorismate + Ammonia <=> Anthranilate + Pyruvate + H2O (R00985, EC 4.1.3.27). Catalysed by anthranilate synthase component I: Isop_0535; anthranilate synthase component II: Isop_3430. Alternatively: Chorismate + L-Glutamine <=> Anthranilate + Pyruvate + L-Glutamate (R00986, EC 4.1.3.27). Catalysed by anthranilate synthase component I: Isop_0535; anthranilate synthase component II: Isop_3430.
(2) Anthranilate => N-(5-Phospho-D-ribosyl)anthranilate. N-(5-Phospho-D-ribosyl)anthranilate + Diphosphate <=> Anthranilate + 5-Phospho-alpha-D-ribose 1-diphosphate (R01073, EC 2.4.2.18). Catalysed by anthranilate phosphoribosyltransferase: Isop_3673.
(3) N-(5-Phospho-D-ribosyl)anthranilate <=> 1-(2-Carboxyphenylamino)-1-deoxy-D-ribulose 5-phosphate (R03509, EC 5.3.1.24). Catalysed by phosphoribosylanthranilate isomerase: Isop_0460.
(4) 1-(2-Carboxyphenylamino)-1-deoxy-D-ribulose 5-phosphate => Indoleglycerol phosphate. 1-(2-Carboxyphenylamino)-1-deoxy-D-ribulose 5-phosphate <=> Indoleglycerol phosphate + CO2 + H2O (R03508, EC 4.1.1.48). Catalysed by indole-3-glycerol phosphate synthase: Isop_3670.
(5) Indoleglycerol phosphate => L-Tryptophan. L-Serine + Indoleglycerol phosphate <=> L-Tryptophan + D-Glyceraldehyde 3-phosphate + H2O (R02722, EC 4.2.1.20). Catalysed by tryptophan synthase alpha chain: Isop_2796; tryptophan synthase beta chain: Isop_2798.

Reaction sequence 5
(1) Glycerone phosphate <=> D-Glyceraldehyde 3-phosphate. D-Glyceraldehyde 3-phosphate <=> Glycerone phosphate (R01015, EC 5.3.1.1). Catalysed by triosephosphate isomerase (TIM): Isop_1881.
(2) D-Glyceraldehyde 3-phosphate <=> 3-Phospho-D-glyceroyl phosphate. D-Glyceraldehyde 3-phosphate + Orthophosphate + NAD+ <=> 3-Phospho-D-glyceroyl phosphate + NADH + H+ (R01061, EC 1.2.1.12). Catalysed by glyceraldehyde 3-phosphate dehydrogenase (phosphorylating): Isop_3519.
(3) 3-Phospho-D-glyceroyl phosphate <=> 3-Phospho-D-glycerate. ATP + 3-Phospho-D-glycerate <=> ADP + 3-Phospho-D-glyceroyl phosphate (R01512, EC 2.7.2.3). Catalysed by phosphoglycerate kinase: Isop_3518.
(4) 3-Phospho-D-glycerate <=> 2-Phospho-D-glycerate. 2-Phospho-D-glycerate <=> 3-Phospho-D-glycerate (R01518, EC 5.4.2.11, 5.4.2.12). Catalysed by 2,3-bisphosphoglycerate-dependent phosphoglycerate mutase: Isop_1724; 2,3-bisphosphoglycerate-independent phosphoglycerate mutase: Isop_0585.
(5) 2-Phospho-D-glycerate <=> Phosphoenolpyruvate. 2-Phospho-D-glycerate <=> Phosphoenolpyruvate + H2O (R00658, EC 4.2.1.11). Catalysed by enolase 1/2/3: Isop_1722.
(6) Phosphoenolpyruvate => Pyruvate. ATP + Pyruvate <=> ADP + Phosphoenolpyruvate (R00200, EC 2.7.1.40). Catalysed by pyruvate kinase: Isop_3731.

Reaction sequence 6
(1) L-Glutamate => N-Acetyl-L-glutamate. Acetyl-CoA + L-Glutamate <=> CoA + N-Acetyl-L-glutamate (R00259, EC 2.3.1.1). Catalysed by amino-acid N-acetyltransferase: Isop_2738; glutamate N-acetyltransferase / amino-acid N-acetyltransferase: Isop_3489.
(2) N-Acetyl-L-glutamate => N-Acetyl-L-glutamate 5-phosphate. ATP + N-Acetyl-L-glutamate <=> ADP + N-Acetyl-L-glutamate 5-phosphate (R02649, EC 2.7.2.8). Catalysed by acetylglutamate kinase: Isop_0654.
(3) N-Acetyl-L-glutamate 5-phosphate => N-Acetyl-L-glutamate 5-semialdehyde. N-Acetyl-L-glutamate 5-semialdehyde + Orthophosphate + NADP+ <=> N-Acetyl-L-glutamate 5-phosphate + NADPH + H+ (R03443, EC 1.2.1.38). Catalysed by N-acetyl-gamma-glutamyl-phosphate reductase: Isop_2724.
(4) N-Acetyl-L-glutamate 5-semialdehyde => N-Acetylornithine. N-Acetylornithine + 2-Oxoglutarate <=> N-Acetyl-L-glutamate 5-semialdehyde + L-Glutamate (R02283, EC 2.6.1.11). Catalysed by acetylornithine/N-succinyldiaminopimelate aminotransferase: Isop_0653.
(5) N-Acetylornithine => L-Ornithine. N-Acetylornithine + L-Glutamate <=> L-Ornithine + N-Acetyl-L-glutamate (R02282, EC 2.3.1.35). Catalysed by glutamate N-acetyltransferase / amino-acid N-acetyltransferase: Isop_3489.

Reaction sequence 7
(1) D-Fructose 6-phosphate + D-Glyceraldehyde 3-phosphate <=> D-Erythrose 4-phosphate + D-Xylulose 5-phosphate (R01067, EC 2.2.1.1). Catalysed by transketolase: Isop_1171.
(2) D-Erythrose 4-phosphate + D-Fructose 6-phosphate <=> Sedoheptulose 7-phosphate + D-Glyceraldehyde 3-phosphate. Sedoheptulose 7-phosphate + D-Glyceraldehyde 3-phosphate <=> D-Erythrose 4-phosphate + D-Fructose 6-phosphate (R08575, EC 2.2.1.2). Catalysed by transaldolase: Isop_2614.
(3) Sedoheptulose 7-phosphate + D-Glyceraldehyde 3-phosphate <=> D-Ribose 5-phosphate + D-Xylulose 5-phosphate (R01641, EC 2.2.1.1). Catalysed by transketolase: Isop_1171.
(4) D-Xylulose 5-phosphate <=> D-Ribulose 5-phosphate. D-Ribulose 5-phosphate <=> D-Xylulose 5-phosphate (R01529, EC 5.1.3.1). Catalysed by ribulose-phosphate 3-epimerase: Isop_3517.
(5) D-Ribulose 5-phosphate <=> D-Ribose 5-phosphate. D-Ribose 5-phosphate <=> D-Ribulose 5-phosphate (R01056, EC 5.3.1.6). Catalysed by ribose 5-phosphate isomerase A: Isop_3160.

Reaction sequence 8
(1) Oxaloacetate + Acetyl-CoA => Citrate. Citrate + CoA <=> Acetyl-CoA + H2O + Oxaloacetate (R00351, EC 2.3.3.5). Catalysed by 2-methylcitrate synthase: Isop_1924.
(2) Citrate => Isocitrate. Citrate <=> cis-Aconitate + H2O (R01325, EC 4.2.1.3). Catalysed by aconitate hydratase: Isop_0840. Then: Isocitrate <=> cis-Aconitate + H2O (R01900, EC 4.2.1.3). Catalysed by aconitate hydratase: Isop_0840. Alternatively: Citrate <=> Isocitrate (R01324, EC 4.2.1.3). Catalysed by aconitate hydratase: Isop_0840.
(3) Isocitrate => 2-Oxoglutarate. Isocitrate + NADP+ <=> Oxalosuccinate + NADPH + H+ (R01899, EC 1.1.1.42). Catalysed by isocitrate dehydrogenase: Isop_2834. Then: Oxalosuccinate <=> 2-Oxoglutarate + CO2 (R00268, EC 1.1.1.42). Catalysed by isocitrate dehydrogenase: Isop_2834. Alternatively: Isocitrate + NADP+ <=> 2-Oxoglutarate + CO2 + NADPH + H+ (R00267, EC 1.1.1.42). Catalysed by isocitrate dehydrogenase: Isop_2834. Alternatively: Isocitrate + NAD+ <=> 2-Oxoglutarate + CO2 + NADH + H+ (R00709, EC 1.1.1.41). Catalysed by isocitrate dehydrogenase (NAD+): Isop_0811, Isop_1279.

Reaction sequence 9
(1) L-Glutamate => L-Glutamyl 5-phosphate. ATP + L-Glutamate <=> ADP + L-Glutamyl 5-phosphate (R00239, EC 2.7.2.11). Catalysed by glutamate 5-kinase: Isop_2063.
(2) L-Glutamyl 5-phosphate => L-Glutamate 5-semialdehyde. L-Glutamate 5-semialdehyde + Orthophosphate + NADP+ <=> L-Glutamyl 5-phosphate + NADPH + H+ (R03313, EC 1.2.1.41). Catalysed by glutamate-5-semialdehyde dehydrogenase: Isop_3560.
(3) L-Glutamate 5-semialdehyde => (S)-1-Pyrroline-5-carboxylate. L-Glutamate 5-semialdehyde <=> (S)-1-Pyrroline-5-carboxylate + H2O (R03314). Non-enzymatic.
(4) (S)-1-Pyrroline-5-carboxylate => L-Proline. L-Proline + NADP+ <=> (S)-1-Pyrroline-5-carboxylate + NADPH + H+ (R01251, EC 1.5.1.2). Catalysed by pyrroline-5-carboxylate reductase: Isop_2107.

Reaction sequence 10
(1) Carbamoyl phosphate + L-Ornithine => L-Citrulline. Carbamoyl phosphate + L-Ornithine <=> Orthophosphate + L-Citrulline (R01398, EC 2.1.3.3). Catalysed by ornithine carbamoyltransferase: Isop_0652.
(2) L-Citrulline + L-Aspartate => N-(L-Arginino)succinate. ATP + L-Citrulline + L-Aspartate <=> AMP + Diphosphate + N-(L-Arginino)succinate (R01954, EC 6.3.4.5). Catalysed by argininosuccinate synthase: Isop_2909.
(3) N-(L-Arginino)succinate => L-Arginine + Fumarate. N-(L-Arginino)succinate <=> Fumarate + L-Arginine (R01086, EC 4.3.2.1). Catalysed by argininosuccinate lyase: Isop_1141.

Reaction sequence 11
(1) L-Serine => O-Acetyl-L-serine. L-Serine + Acetyl-CoA <=> O-Acetyl-L-serine + CoA (R00586, EC 2.3.1.30). Catalysed by serine O-acetyltransferase: Isop_1329, Isop_3195.
(2) O-Acetyl-L-serine + Hydrogen sulfide => L-Cysteine. O-Acetyl-L-serine + Hydrogen sulfide <=> L-Cysteine + Acetate (R00897, EC 2.5.1.47). Catalysed by cysteine synthase: Isop_2293.

Reaction sequence 12 (genes listed for only part of it)
(1) L-Aspartate => 4-Phospho-L-aspartate. Reaction R00480 (Isop_0584), as in step 1 of reaction sequence 2.
(2) 4-Phospho-L-aspartate => L-Aspartate 4-semialdehyde. Reaction R02291 (Isop_0149), as in step 2 of reaction sequence 2.
(3) L-Aspartate 4-semialdehyde => (2S,4S)-4-Hydroxy-2,3,4,5-tetrahydrodipicolinate. Reaction R10147 (Isop_1230), as in step 3 of reaction sequence 2.
(4) (2S,4S)-4-Hydroxy-2,3,4,5-tetrahydrodipicolinate => 2,3,4,5-Tetrahydrodipicolinate. Reaction R04198 (Isop_2264), as in step 4 of reaction sequence 2. Alternatively: Reaction R04199 (Isop_2264), as in step 4 of reaction sequence 2.
(5) 2,3,4,5-Tetrahydrodipicolinate => N-Succinyl-2-L-amino-6-oxoheptanedioate. Reaction R04365. No gene is listed for this step.
(6) N-Succinyl-2-L-amino-6-oxoheptanedioate => N-Succinyl-LL-2,6-diaminoheptanedioate. N-Succinyl-LL-2,6-diaminoheptanedioate + 2-Oxoglutarate <=> N-Succinyl-2-L-amino-6-oxoheptanedioate + L-Glutamate (R04475, EC 2.6.1.17). Catalysed by acetylornithine/N-succinyldiaminopimelate aminotransferase: Isop_0653.
(7) N-Succinyl-LL-2,6-diaminoheptanedioate => LL-2,6-Diaminoheptanedioate. N-Succinyl-LL-2,6-diaminoheptanedioate + H2O <=> Succinate + LL-2,6-Diaminoheptanedioate (R02734, EC 3.5.1.18). Catalysed by succinyl-diaminopimelate desuccinylase: Isop_0974.
(8) LL-2,6-Diaminoheptanedioate => meso-2,6-Diaminoheptanedioate. Reaction R02735 (Isop_0039), as in step 6 of reaction sequence 2.
(9) meso-2,6-Diaminoheptanedioate => L-Lysine. Reaction R00451 (Isop_1142), as in step 7 of reaction sequence 2.

Reaction sequence 13 (genes listed for only part of it)
(1) 5-Phospho-alpha-D-ribose 1-diphosphate => 1-(5-Phospho-D-ribosyl)-ATP. 1-(5-Phospho-D-ribosyl)-ATP + Diphosphate <=> ATP + 5-Phospho-alpha-D-ribose 1-diphosphate (R01071, EC 2.4.2.17). Catalysed by ATP phosphoribosyltransferase: Isop_0473.
(2) 1-(5-Phospho-D-ribosyl)-ATP => Phosphoribosyl-AMP. 1-(5-Phospho-D-ribosyl)-ATP + H2O <=> Phosphoribosyl-AMP + Diphosphate (R04035, EC 3.6.1.31). Catalysed by phosphoribosyl-ATP pyrophosphohydrolase: Isop_2257.
(3) Phosphoribosyl-AMP => 5-(5-Phospho-D-ribosylaminoformimino)-1-(5-phosphoribosyl)-imidazole-4-carboxamide. Phosphoribosyl-AMP + H2O <=> 5-(5-Phospho-D-ribosylaminoformimino)-1-(5-phosphoribosyl)-imidazole-4-carboxamide (R04037, EC 3.5.4.19). Catalysed by phosphoribosyl-AMP cyclohydrolase: Isop_0210, Isop_1717.
(4) 5-(5-Phospho-D-ribosylaminoformimino)-1-(5-phosphoribosyl)-imidazole-4-carboxamide <=> N-(5'-Phospho-D-1'-ribulosylformimino)-5-amino-1-(5''-phospho-D-ribosyl)-4-imidazolecarboxamide (R04640, EC 5.3.1.16). Catalysed by phosphoribosylformimino-5-aminoimidazole carboxamide ribotide isomerase: Isop_1885, Isop_3531.
(5) N-(5'-Phospho-D-1'-ribulosylformimino)-5-amino-1-(5''-phospho-D-ribosyl)-4-imidazolecarboxamide => D-erythro-1-(Imidazol-4-yl)glycerol 3-phosphate. N-(5'-Phospho-D-1'-ribulosylformimino)-5-amino-1-(5''-phospho-D-ribosyl)-4-imidazolecarboxamide + L-Glutamine <=> D-erythro-1-(Imidazol-4-yl)glycerol 3-phosphate + 1-(5'-Phosphoribosyl)-5-amino-4-imidazolecarboxamide + L-Glutamate (R04558, EC 4.3.2.10). Catalysed by imidazole glycerol-phosphate synthase subunit HisF: Isop_1020; imidazole glycerol-phosphate synthase subunit HisH: Isop_1884.
(6) D-erythro-1-(Imidazol-4-yl)glycerol 3-phosphate => 3-(Imidazol-4-yl)-2-oxopropyl phosphate. D-erythro-1-(Imidazol-4-yl)glycerol 3-phosphate <=> 3-(Imidazol-4-yl)-2-oxopropyl phosphate + H2O (R03457, EC 4.2.1.19). Catalysed by imidazoleglycerol-phosphate dehydratase: Isop_3605.
(7) 3-(Imidazol-4-yl)-2-oxopropyl phosphate => L-Histidinol phosphate. L-Histidinol phosphate + 2-Oxoglutarate <=> 3-(Imidazol-4-yl)-2-oxopropyl phosphate + L-Glutamate (R03243, EC 2.6.1.9). Catalysed by histidinol-phosphate aminotransferase: Isop_3604.
(8) L-Histidinol phosphate => L-Histidinol. Reaction R03013. No gene is listed for this step.
(9) L-Histidinol => L-Histidinal. L-Histidinol + NAD+ <=> L-Histidinal + NADH + H+ (R03012, EC 1.1.1.23). Catalysed by histidinol dehydrogenase: Isop_3602.
(10) L-Histidinal => L-Histidine. L-Histidinal + H2O + NAD+ <=> L-Histidine + NADH + H+ (R01163, EC 1.1.1.23). Catalysed by histidinol dehydrogenase: Isop_3602.

Reaction sequence 14 (genes listed for only part of it)
(1) L-Aspartate => 4-Phospho-L-aspartate. Reaction R00480 (Isop_0584), as in step 1 of reaction sequence 2.
(2) 4-Phospho-L-aspartate => L-Aspartate 4-semialdehyde. Reaction R02291 (Isop_0149), as in step 2 of reaction sequence 2.
(3) L-Aspartate 4-semialdehyde => L-Homoserine. L-Homoserine + NAD+ <=> L-Aspartate 4-semialdehyde + NADH + H+ (R01773, EC 1.1.1.3). Catalysed by homoserine dehydrogenase: Isop_0683. Alternatively: L-Homoserine + NADP+ <=> L-Aspartate 4-semialdehyde + NADPH + H+ (R01775, EC 1.1.1.3). Catalysed by homoserine dehydrogenase: Isop_0683.
(4) L-Homoserine => O-Succinyl-L-homoserine. Reaction R01777. No gene is listed for this step.
(5) O-Succinyl-L-homoserine => L-Cystathionine. Reaction R03260. No gene is listed for this step.
(6) From the product of step 3: L-Homoserine => O-Phospho-L-homoserine. Reaction R01771. No gene is listed for this step.
(7) O-Phospho-L-homoserine => L-Cystathionine. Reaction R13363. No gene is listed for this step.
(8) L-Cystathionine => L-Homocysteine. Reaction R01286. No gene is listed for this step.
(9) L-Homocysteine => L-Methionine. 5-Methyltetrahydrofolate + L-Homocysteine <=> Tetrahydrofolate + L-Methionine (R00946, EC 2.1.1.13). Catalysed by 5-methyltetrahydrofolate--homocysteine methyltransferase: Isop_0668. Alternatively: 5-Methyltetrahydropteroyltri-L-glutamate + L-Homocysteine <=> Tetrahydropteroyltri-L-glutamate + L-Methionine (R04405, EC 2.1.1.14). Catalysed by 5-methyltetrahydropteroyltriglutamate--homocysteine methyltransferase: Isop_0351.

Reaction sequence 15 (genes listed for only part of it)
(1) Pyruvate => (R)-2-Methylmalate. Reaction R07399. No gene is listed for this step.
(2) (R)-2-Methylmalate => 2-Methylmaleate. (R)-2-Methylmalate <=> 2-Methylmaleate + H2O (R03896, EC 4.2.1.35). Catalysed by 3-isopropylmalate/(R)-2-methylmalate dehydratase large subunit: Isop_2735; 3-isopropylmalate/(R)-2-methylmalate dehydratase small subunit: Isop_2734.
(3) 2-Methylmaleate => D-erythro-3-Methylmalate. 2-Methylmaleate + H2O <=> D-erythro-3-Methylmalate (R03898, EC 4.2.1.35). Catalysed by 3-isopropylmalate/(R)-2-methylmalate dehydratase large subunit: Isop_2735; 3-isopropylmalate/(R)-2-methylmalate dehydratase small subunit: Isop_2734.
(4) D-erythro-3-Methylmalate => 2-Oxobutanoate. 2-Oxobutanoate + CO2 + NADH + H+ <=> D-erythro-3-Methylmalate + NAD+ (R00994, EC 1.1.1.85). Catalysed by 3-isopropylmalate dehydrogenase: Isop_0954.

Further reactions
- L-Threonine => 2-Oxobutanoate. L-Threonine <=> 2-Oxobutanoate + Ammonia (R00996, EC 4.3.1.19). Catalysed by threonine dehydratase: Isop_3461.
- L-Methionine => S-Adenosyl-L-methionine. Orthophosphate + Diphosphate + S-Adenosyl-L-methionine <=> ATP + L-Methionine + H2O (R00177, EC 2.5.1.6). Catalysed by S-adenosylmethionine synthetase: Isop_0101.
- S-Adenosyl-L-homocysteine => S-Ribosyl-L-homocysteine. S-Adenosyl-L-homocysteine + H2O <=> S-Ribosyl-L-homocysteine + Adenine (R00194, EC 3.2.2.9). Catalysed by adenosylhomocysteine nucleosidase: Isop_2283.
- O-Phospho-L-homoserine => L-Threonine. O-Phospho-L-homoserine + H2O <=> L-Threonine + Orthophosphate (R01466, EC 4.2.3.1). Catalysed by threonine synthase: Isop_1374, Isop_2486.
- D-Fructose 6-phosphate <=> D-Fructose 1,6-bisphosphate. ATP + D-Fructose 6-phosphate <=> ADP + D-Fructose 1,6-bisphosphate (R00756, EC 2.7.1.11). Catalysed by 6-phosphofructokinase 1: Isop_2970; ATP-dependent phosphofructokinase / diphosphate-dependent phosphofructokinase: Isop_1077, Isop_2595, Isop_3208, Isop_3233.
- 3-Phospho-D-glycerate <=> 3-Phosphonooxypyruvate. 3-Phospho-D-glycerate + NAD+ <=> 3-Phosphonooxypyruvate + NADH + H+ (R01513, EC 1.1.1.95). Catalysed by D-3-phosphoglycerate dehydrogenase / 2-oxoglutarate reductase: Isop_0186, Isop_0723.
- Chorismate <=> Prephenate (R01715, EC 5.4.99.5). Catalysed by chorismate mutase / prephenate dehydratase: Isop_0713.
- Prephenate => Phenylpyruvate. Prephenate <=> Phenylpyruvate + H2O + CO2 (R01373, EC 4.2.1.51). Catalysed by chorismate mutase / prephenate dehydratase: Isop_0713.
- Phenylpyruvate => L-Phenylalanine. L-Phenylalanine + 2-Oxoglutarate <=> Phenylpyruvate + L-Glutamate (R00694, EC 2.6.1.1, 2.6.1.9). Catalysed by aspartate aminotransferase: Isop_0587; histidinol-phosphate aminotransferase: Isop_3604.
- 3-(4-Hydroxyphenyl)pyruvate => L-Tyrosine. L-Tyrosine + 2-Oxoglutarate <=> 3-(4-Hydroxyphenyl)pyruvate + L-Glutamate (R00734, EC 2.6.1.1, 2.6.1.9). Catalysed by aspartate aminotransferase: Isop_0587; histidinol-phosphate aminotransferase: Isop_3604.
- L-Arogenate => L-Phenylalanine. L-Arogenate <=> L-Phenylalanine + H2O + CO2 (R00691, EC 4.2.1.51). Catalysed by chorismate mutase / prephenate dehydratase: Isop_0713.
- D-Ribose 5-phosphate => 5-Phospho-alpha-D-ribose 1-diphosphate. ATP + D-Ribose 5-phosphate <=> AMP + 5-Phospho-alpha-D-ribose 1-diphosphate (R01049, EC 2.7.6.1). Catalysed by ribose-phosphate pyrophosphokinase: Isop_1781.
- Pyruvate => Oxaloacetate. ATP + Pyruvate + HCO3- <=> ADP + Orthophosphate + Oxaloacetate (R00344, EC 6.4.1.1). Catalysed by pyruvate carboxylase: Isop_0610.
- 3-Methyl-2-oxobutanoic acid => alpha-Isopropylmalate. alpha-Isopropylmalate + CoA <=> Acetyl-CoA + 3-Methyl-2-oxobutanoic acid + H2O (R01213, EC 2.3.3.13). Catalysed by 2-isopropylmalate synthase: Isop_0095, Isop_2669.
- alpha-Isopropylmalate => (2R,3S)-3-Isopropylmalate. (2R,3S)-3-Isopropylmalate <=> alpha-Isopropylmalate (R10170, EC 4.2.1.33). Catalysed by 3-isopropylmalate/(R)-2-methylmalate dehydratase large subunit: Isop_2735; 3-isopropylmalate/(R)-2-methylmalate dehydratase small subunit: Isop_2734.
- (2R,3S)-3-Isopropylmalate => 4-Methyl-2-oxopentanoate. (2R,3S)-3-Isopropylmalate + NAD+ <=> 4-Methyl-2-oxopentanoate + CO2 + NADH + H+ (R10052, EC 1.1.1.85). Catalysed by 3-isopropylmalate dehydrogenase: Isop_0954.
- L-Aspartate <=> Oxaloacetate. L-Aspartate + 2-Oxoglutarate <=> Oxaloacetate + L-Glutamate (R00355, EC 2.6.1.1). Catalysed by aspartate aminotransferase: Isop_0587.
- L-Aspartate => L-Asparagine. ATP + L-Aspartate + L-Glutamine + H2O <=> AMP + Diphosphate + L-Asparagine + L-Glutamate (R00578, EC 6.3.5.4). Catalysed by asparagine synthase (glutamine-hydrolysing): Isop_0508, Isop_0996, Isop_2316.
- L-Glutamate => L-Glutamine. ATP + L-Glutamate + Ammonia <=> ADP + Orthophosphate + L-Glutamine (R00253, EC 6.3.1.2). Catalysed by glutamine synthetase: Isop_0061, Isop_0704.
- L-Glutamine => L-Glutamate. 2 L-Glutamate + NADP+ <=> L-Glutamine + 2-Oxoglutarate + NADPH + H+ (R00114, EC 1.4.1.13). Catalysed by glutamate synthase (NADPH) large chain: Isop_2214; glutamate synthase (NADPH) small chain: Isop_2215.
- L-Threonine <=> Glycine. L-Threonine <=> Glycine + Acetaldehyde (R00751, EC 4.1.2.48). Catalysed by threonine aldolase: Isop_3601.
- Glycine <=> L-Serine. 5,10-Methylenetetrahydrofolate + Glycine + H2O <=> Tetrahydrofolate + L-Serine (R00945, EC 2.1.2.1). Catalysed by glycine hydroxymethyltransferase: Isop_2133.
- L-Serine => Pyruvate. L-Serine <=> Pyruvate + Ammonia (R00220, EC 4.3.1.17, 4.3.1.19). Catalysed by L-serine dehydratase: Isop_2698; threonine dehydratase: Isop_3461.
- (S)-1-Pyrroline-5-carboxylate => L-Proline. L-Proline + NAD+ <=> (S)-1-Pyrroline-5-carboxylate + NADH + H+ (R01248, EC 1.5.1.2). Catalysed by pyrroline-5-carboxylate reductase: Isop_2107.
- O-Phospho-L-serine => L-Cysteine. O-Phospho-L-serine + Hydrogen sulfide <=> L-Cysteine + Orthophosphate (R07274, EC 2.5.1.47). Catalysed by cysteine synthase: Isop_2293.
- L-Histidinol => L-Histidine. L-Histidinol + 2 NAD+ + H2O <=> L-Histidine + 2 NADH + 2 H+ (R01158, EC 1.1.1.23). Catalysed by histidinol dehydrogenase: Isop_3602.
- L-Leucine <=> 4-Methyl-2-oxopentanoate. L-Leucine + 2-Oxoglutarate <=> 4-Methyl-2-oxopentanoate + L-Glutamate (R01090, EC 2.6.1.42). Catalysed by branched-chain amino acid aminotransferase: Isop_1176, Isop_2674.

The pathway described above: Biosynthesis of amino acids - Isosphaera pallida
KEGG pathway ipa01230
Class: Pathway map

This map presents a modular architecture of the biosynthesis pathways of twenty amino acids, which may be viewed as consisting of the core part and its extensions. The core part is the KEGG module for conversion of three-carbon compounds from glyceraldehyde-3P to pyruvate, together with the pathways around serine and glycine. This KEGG module is the most conserved one in the KEGG MODULE database and is found in almost all the completely sequenced genomes. The extensions are the pathways containing the reaction modules RM001, RM033, RM032, and RM002 for biosynthesis of branched-chain amino acids (left) and basic amino acids (bottom), and the pathways for biosynthesis of histidine and aromatic amino acids (top right). It is interesting to note that the so-called essential amino acids that cannot be synthesized in human and other organisms generally appear in these extensions. Furthermore, the bottom extension of basic amino acids appears to be most divergent containing multiple pathways for lysine biosynthesis and multiple gene sets for arginine biosynthesis.

Modules complete in this genome
- Lysine biosynthesis, DAP aminotransferase pathway, aspartate => lysine (M00527)
- Valine/isoleucine biosynthesis, pyruvate => valine / 2-oxobutanoate => isoleucine (M00019)
- Cysteine biosynthesis, serine => cysteine (M00021)
- Shikimate pathway, phosphoenolpyruvate + erythrose-4P => chorismate (M00022)
- Tryptophan biosynthesis, chorismate => tryptophan (M00023)
- Ornithine biosynthesis, glutamate => ornithine (M00028)
- Citrate cycle, first carbon oxidation, oxaloacetate => 2-oxoglutarate (M00010)
- Glycolysis, core module involving three-carbon compounds (M00002)
- PRPP biosynthesis, ribose-5P => PRPP (M00005)
- Pentose phosphate pathway, non-oxidative phase, fructose-6P => ribose-5P (M00007)
- Proline biosynthesis, glutamate => proline (M00015)
- Isoleucine biosynthesis, threonine => 2-oxobutanoate => isoleucine (M00570)
- Leucine biosynthesis, 2-oxoisovalerate => 2-oxoisocaproate (M00432)
- Arginine biosynthesis, ornithine => arginine (M00844)
